Pyruvate metabolism in Gardnerella vaginalis
Subsystem of 2702.153 (emmamglass/Gardnerella_Pangenome), a genome-scale metabolic model of Gardnerella vaginalis. It holds 4 reactions and 4 genes.
The model file names no subsystems; reactions are grouped by the subsystem or pathway that their identifiers have in BiGG, VMH, KEGG or MetaCyc, so a group may be only a fragment of its pathway.
Gene identifiers with a prefix, such as gva:HMPREF0424_0886, appear to be sequence matches in KEGG and can belong to other species.

- CoA + Pyruvate <=> Acetyl-CoA + Formate in the cytosol. Pyruvate Formate Lyase (EC 2.3.1.54), encoded by gva:HMPREF0424_0886.
- (R)-S-Lactoylglutathione + H2O <=> GSH + D-Lactate + H+ in the cytosol. Glyoxalase Ii (EC 3.1.2.6), encoded by hde:HDEF_2129.
- NTP + Pyruvate <=> NDP + Phosphoenolpyruvate + H+ in the cytosol. NTP:pyruvate O2-phosphotransferase (EC 2.7.1.40), encoded by gva:HMPREF0424_0607.
- H2O + CO2 + Phosphoenolpyruvate <=> Phosphate + Oxaloacetate + H+ in the cytosol. Phosphoenolpyruvate Carboxylase (EC 4.1.1.31), encoded by gva:HMPREF0424_0018.